742743.3 (emmamglass/ProbioticsAndWomensHealth): Ether lipid metabolism
Organism: Dialister succinatiphilus YIT 11850
3 reactions and 3 genes.
The model file names no subsystems; reactions are grouped by the subsystem or pathway that their identifiers have in BiGG, VMH, KEGG or MetaCyc, so a group may be only a fragment of its pathway.
The model names genes by KEGG entries, such as para:BTO02_10830. These are probably homologs, not this organism's own genes.

- Plasmenylethanolamine + H2O <-> Aminoethanol + 2-Acyl-1-(1-alkenyl)-sn-glycero-3-phosphate + H+ in the cytosol. R07385 (EC 3.1.4.4), encoded by para:BTO02_10830 or hfr:G5S34_13200.
- 1-Radyl-2-acyl-sn-glycero-3-phosphocholine + H2O <-> 1-Alkyl-sn-glycero-3-phosphocholine + Carboxylic acid + H+ in the cytosol. Plasmanylcholine 2-acylhydrolase (EC 3.1.1.4), encoded by bsem:WJ12_16300.
- H2O + Plasmenylethanolamine <-> 1-Alkenylglycerophosphoethanolamine + Carboxylic acid + H+ in the cytosol. Plasmenylethanolamine 2-acylhydrolase (EC 3.1.1.4), encoded by bsem:WJ12_16300.

Genes: para:BTO02_10830, hfr:G5S34_13200, bsem:WJ12_16300